Path2Models BMID000000140583: Naphthalene degradation
Organism: Burkholderia mallei (strain SAVP1)
16 reactions and 11 genes.
The model assigns no subsystems; reactions are grouped by the KEGG pathway of their KEGG reaction, so a group may be only a fragment of its pathway. Arrows are two-way because the pipeline did not curate directions.

1. salicylate,NADPH:oxygen oxidoreductase (5-hydroxylating) (MNXR17489_i), EC 1.14.13.-
   H2O + NADP(+) + 2,5-dihydroxybenzoate <=> H(+) + salicylate + dioxygen + NADPH  (intracellular)
   Genes: BMASAVP1_1023 or BMASAVP1_1683 or BMASAVP1_A0653

2. R06916 (MNXR16993_i), EC 1.14.13.-
   H2O + (1-naphthyl)methanol + NAD(+) <=> H(+) + NADH(2-) + dioxygen + 1-methylnaphthalene  (intracellular)
   Genes: BMASAVP1_1023 or BMASAVP1_1683 or BMASAVP1_A0653

3. R06914 (MNXR60319_i), EC 1.2.1.-
   H2O + 3-methylsalicylaldehyde + NAD(+) <=> H(+) + H(+) + NADH(2-) + 3-methylsalicylate  (intracellular)
   Genes: BMASAVP1_1391 or BMASAVP1_1763

4. 1-hydroxymethylnaphthalene:NAD+ oxidoreductase (MNXR16994_i), EC 1.1.1.1
   H(+) + NADH(2-) + 1-naphthaldehyde <=> (1-naphthyl)methanol + NAD(+)  (intracellular)
   Genes: BMASAVP1_1300 or BMASAVP1_1333 or BMASAVP1_A0622

5. R06926 (MNXR17003_i), EC 1.14.13.-
   H2O + (2-naphthyl)methanol + NAD(+) <=> H(+) + NADH(2-) + dioxygen + 2-methylnaphthalene  (intracellular)
   Genes: BMASAVP1_1023 or BMASAVP1_1683 or BMASAVP1_A0653

6. (2-naphthyl)methanol:NAD+ oxidoreductase (MNXR12173_i), EC 1.1.1.1, 1.1.1.90
   H(+) + NADH(2-) + 2-naphthaldehyde <=> (2-naphthyl)methanol + NAD(+)  (intracellular)
   Genes: BMASAVP1_1300 or BMASAVP1_1333 or BMASAVP1_A0622

7. R06928 (MNXR17004_i), EC 1.2.1.-
   H2O + 2-naphthaldehyde + NAD(+) <=> H(+) + H(+) + NADH(2-) + 2-naphthoate  (intracellular)
   Genes: BMASAVP1_1391 or BMASAVP1_1763

8. R06935 (MNXR60324_i), EC 1.2.1.-
   H2O + 4-hydroxymethylsalicylaldehyde + NAD(+) <=> H(+) + H(+) + NADH(2-) + 4-Hydroxymethylsalicylate  (intracellular)
   Genes: BMASAVP1_1391 or BMASAVP1_1763

9. R06918 (MNXR16995_i), EC 1.2.1.-
   H2O + 1-naphthaldehyde + NAD(+) <=> H(+) + H(+) + NADH(2-) + 1-naphthoate  (intracellular)
   Genes: BMASAVP1_1391 or BMASAVP1_1763

10. R07709 (MNXR17488_i), EC 1.14.13.-
   H2O + NAD(+) + 2,5-dihydroxybenzoate <=> H(+) + NADH(2-) + salicylate + dioxygen  (intracellular)
   Genes: BMASAVP1_1023 or BMASAVP1_1683 or BMASAVP1_A0653

11. naphthalene,NADH:oxygen oxidoreductase (1,2-hydroxylating) (MNXR7519_i), EC 1.14.12.12
   H(+) + NADH(2-) + naphthalene + dioxygen <=> (1R,2S)-1,2-dihydronaphthalene-1,2-diol + NAD(+)  (intracellular)
   Genes: MetaCyc_GHFL_3853_MONOMER

12. cis-1,2-dihydronaphthalene-1,2-diol:NAD+ 1,2-oxidoreductase (MNXR7239_i), EC 1.3.1.29
   H(+) + NADH(2-) + naphthalene-1,2-diol <=> (1R,2S)-1,2-dihydronaphthalene-1,2-diol + NAD(+)  (intracellular)

13. salicylaldehyde:NAD+ oxidoreductase (MNXR6969_i), EC 1.2.1.-, 1.2.1.65
   2 H(+) + NADH(2-) + salicylate <=> salicylaldehyde + H2O + NAD(+)  (intracellular)
   Genes: MetaCyc_GHFL_647_MONOMER

14. (3E)-4-(2-hydroxyphenyl)-2-oxobut-3-enoate hydro-lyase (MNXR9060_i), EC 4.1.2.45
   H2O + (3E)-4-(2-hydroxyphenyl)-2-oxobut-3-enoate <=> salicylaldehyde + pyruvate  (intracellular)

15. naphthalene-1,2-diol:oxygen oxidoreductase (MNXR9016_i), EC 1.13.11.56
   H(+) + 2-hydroxychromene-2-carboxylate <=> dioxygen + naphthalene-1,2-diol  (intracellular)

16. 2-hydroxy-2H-chromene-2-carboxylate---(3E)-4-(2-hydroxyphenyl)-2-oxobut-3-enoate isomerase (MNXR9061_i), EC 5.99.1.4
   2-hydroxychromene-2-carboxylate <=> (3E)-4-(2-hydroxyphenyl)-2-oxobut-3-enoate  (intracellular)
   Genes: MetaCyc_GHFL_2849_MONOMER

Genes: BMASAVP1_1391, BMASAVP1_1763, BMASAVP1_1023, BMASAVP1_1683, BMASAVP1_A0653, BMASAVP1_1300, BMASAVP1_1333, BMASAVP1_A0622, MetaCyc_GHFL_3853_MONOMER, MetaCyc_GHFL_2849_MONOMER, MetaCyc_GHFL_647_MONOMER